Metabolic pathways - Acidovorax ebreus (part 3 of 7)
KEGG pathway dia01100
Organism: Acidovorax ebreus (Prokaryotes > Bacteria > Betaproteobacteria > Diaphorobacter)
Derived from the reference map by orthology, which does not show that the pathway is active here.

[Coenzyme A biosynthesis, pantothenate => CoA (module M00120, complete in this genome)]
4. Pantetheine 4'-phosphate <=> Dephospho-CoA. ATP + Pantetheine 4'-phosphate <=> Diphosphate + Dephospho-CoA (R03035, EC 2.7.7.3). Catalysed by pantetheine-phosphate adenylyltransferase: Dtpsy_2839.
5. Dephospho-CoA <=> CoA. ATP + Dephospho-CoA <=> ADP + CoA (R00130, EC 2.7.1.24). Catalysed by dephospho-CoA kinase: Dtpsy_0765.

[Denitrification, nitrate => nitrogen (module M00529, complete in this genome)]
1. Nitrate <=> Nitrite. Nitrite + Acceptor + H2O <=> Nitrate + Reduced acceptor (R00798, EC 1.7.99.-). Catalysed by nitrate reductase / nitrite oxidoreductase, alpha subunit: Dtpsy_0427; nitrate reductase / nitrite oxidoreductase, beta subunit: Dtpsy_0428; assimilatory nitrate reductase catalytic subunit: Dtpsy_2330; nitrate reductase gamma subunit: Dtpsy_0430.
2. Nitrite <=> Nitric oxide. Nitric oxide + H2O + Ferricytochrome c <=> Nitrite + Ferrocytochrome c + H+ (R00783, EC 1.7.2.1). Catalysed by nitrite reductase (NO-forming) / hydroxylamine reductase: Dtpsy_1717. Alternatively: Nitric oxide + H2O + Oxidized azurin <=> Nitrite + Reduced azurin + H+ (R00785, EC 1.7.2.1). Catalysed by nitrite reductase (NO-forming) / hydroxylamine reductase: Dtpsy_1717.
3. Nitric oxide <=> Nitrous oxide. 2 Nitric oxide + 2 Ferrocytochrome c + 2 H+ <=> Nitrous oxide + 2 Ferricytochrome c + H2O (R00294, EC 1.7.2.5). Catalysed by nitric oxide reductase subunit C: Dtpsy_2768; nitric oxide reductase subunit B: Dtpsy_0109, Dtpsy_2767.
4. Nitrous oxide <=> Nitrogen. Nitrogen + 2 Ferricytochrome c + H2O <=> Nitrous oxide + 2 Ferrocytochrome c + 2 H+ (R02804, EC 1.7.2.4). Catalysed by nitrous-oxide reductase: Dtpsy_1060.

[Molybdenum cofactor biosynthesis, GTP => molybdenum cofactor (module M00880, complete in this genome)]
1. GTP <=> (8S)-3',8-Cyclo-7,8-dihydroguanosine 5'-triphosphate. GTP + S-Adenosyl-L-methionine + Reduced acceptor <=> (8S)-3',8-Cyclo-7,8-dihydroguanosine 5'-triphosphate + 5'-Deoxyadenosine + L-Methionine + Acceptor (R09394, EC 4.1.99.22). Catalysed by GTP 3',8-cyclase: Dtpsy_1969.
2. (8S)-3',8-Cyclo-7,8-dihydroguanosine 5'-triphosphate <=> Precursor Z. (8S)-3',8-Cyclo-7,8-dihydroguanosine 5'-triphosphate + H2O <=> Precursor Z + Diphosphate (R11372, EC 4.6.1.17). Catalysed by cyclic pyranopterin monophosphate synthase: Dtpsy_3384.
3. Precursor Z <=> Molybdopterin. Precursor Z + 2 Thiocarboxy-[sulfur-carrier protein] <=> Molybdopterin + 2 Sulfur-carrier protein (R09395, EC 2.8.1.12). Catalysed by molybdopterin synthase catalytic subunit: Dtpsy_2551.
4. Molybdopterin <=> Adenylated molybdopterin. ATP + Molybdopterin <=> Diphosphate + Adenylated molybdopterin (R09726, EC 2.7.7.75). Catalysed by molybdopterin adenylyltransferase: Dtpsy_0969.
5. Adenylated molybdopterin <=> Molybdoenzyme molybdenum cofactor. Adenylated molybdopterin + Molybdate <=> Molybdoenzyme molybdenum cofactor + AMP + H2O (R09735, EC 2.10.1.1). Catalysed by molybdopterin molybdotransferase: Dtpsy_1971, Dtpsy_2556.

[Adenine ribonucleotide biosynthesis, IMP => ADP,ATP (module M00049, complete in this genome)]
1. IMP <=> N6-(1,2-Dicarboxyethyl)-AMP. GTP + IMP + L-Aspartate <=> GDP + Orthophosphate + N6-(1,2-Dicarboxyethyl)-AMP (R01135, EC 6.3.4.4). Catalysed by adenylosuccinate synthase: Dtpsy_1101.
2. N6-(1,2-Dicarboxyethyl)-AMP <=> AMP. N6-(1,2-Dicarboxyethyl)-AMP <=> Fumarate + AMP (R01083, EC 4.3.2.2). Catalysed by adenylosuccinate lyase: Dtpsy_3376.
3. AMP <=> ADP. ATP + AMP <=> 2 ADP (R00127, EC 2.7.4.3). Catalysed by adenylate kinase: Dtpsy_1551.
4. ADP <=> ATP. ATP + NDP <=> ADP + Nucleoside triphosphate (R00331, EC 2.7.4.6). Catalysed by nucleoside-diphosphate kinase: Dtpsy_1086.

[CMP-KDO biosynthesis, ribulose-5P => CMP-KDO (module M00063, complete in this genome)]
1. D-Ribulose 5-phosphate <=> D-Arabinose 5-phosphate. D-Arabinose 5-phosphate <=> D-Ribulose 5-phosphate (R01530, EC 5.3.1.13). Catalysed by arabinose-5-phosphate isomerase: Dtpsy_3490.
2. D-Arabinose 5-phosphate <=> 3-Deoxy-D-manno-octulosonate 8-phosphate. 3-Deoxy-D-manno-octulosonate 8-phosphate + Orthophosphate <=> Phosphoenolpyruvate + D-Arabinose 5-phosphate + H2O (R03254, EC 2.5.1.55). Catalysed by 2-dehydro-3-deoxyphosphooctonate aldolase (KDO 8-P synthase): Dtpsy_0914.
3. 3-Deoxy-D-manno-octulosonate 8-phosphate <=> 3-Deoxy-D-manno-octulosonate. 3-Deoxy-D-manno-octulosonate 8-phosphate + H2O <=> 3-Deoxy-D-manno-octulosonate + Orthophosphate (R03350, EC 3.1.3.45). Catalysed by 3-deoxy-D-manno-octulosonate 8-phosphate phosphatase (KDO 8-P phosphatase): Dtpsy_3489.
4. 3-Deoxy-D-manno-octulosonate <=> CMP-3-deoxy-D-manno-octulosonate. CTP + 3-Deoxy-D-manno-octulosonate <=> Diphosphate + CMP-3-deoxy-D-manno-octulosonate (R03351, EC 2.7.7.38). Catalysed by 3-deoxy-manno-octulosonate cytidylyltransferase (CMP-KDO synthetase): Dtpsy_1552.

[Glycine cleavage system (module M00621, complete in this genome)]
1. Glycine + Lipoylprotein <=> [Protein]-S8-aminomethyldihydrolipoyllysine + CO2 (R03425, EC 1.4.4.2). Catalysed by glycine cleavage system P protein (glycine dehydrogenase): Dtpsy_1739.
2. [Protein]-S8-aminomethyldihydrolipoyllysine + Tetrahydrofolate <=> Dihydrolipoylprotein + 5,10-Methylenetetrahydrofolate + Ammonia (R04125, EC 2.1.2.10). Catalysed by glycine cleavage system T protein (aminomethyltransferase): Dtpsy_1741.
3. Dihydrolipoylprotein <=> Lipoylprotein. Dihydrolipoylprotein + NAD+ <=> Lipoylprotein + NADH + H+ (R03815, EC 1.8.1.4). Catalysed by dihydrolipoyl dehydrogenase: Dtpsy_1140, Dtpsy_1629, Dtpsy_1659, Dtpsy_1904.
4. From the substrate of step 2: Glycine + Tetrahydrofolate <=> Ammonia + 5,10-Methylenetetrahydrofolate. Glycine + Tetrahydrofolate + NAD+ <=> 5,10-Methylenetetrahydrofolate + Ammonia + CO2 + NADH + H+ (R01221, EC 1.4.1.27). Catalysed by glycine cleavage system P protein (glycine dehydrogenase): Dtpsy_1739; dihydrolipoyl dehydrogenase: Dtpsy_1140, Dtpsy_1629, Dtpsy_1659, Dtpsy_1904; glycine cleavage system T protein (aminomethyltransferase): Dtpsy_1741; glycine cleavage system H protein: Dtpsy_1740.

[Catechol ortho-cleavage, catechol => 3-oxoadipate (module M00568, complete in this genome)]
1. Catechol <=> cis,cis-Muconate. Catechol + Oxygen <=> cis,cis-Muconate (R00817, EC 1.13.11.1). Catalysed by catechol 1,2-dioxygenase: Dtpsy_0160.
2. cis,cis-Muconate <=> (S)-5-Oxo-2,5-dihydrofuran-2-acetate (R06989, EC 5.5.1.1). Catalysed by muconate cycloisomerase: Dtpsy_0158.
3. (S)-5-Oxo-2,5-dihydrofuran-2-acetate <=> 2-Oxo-2,3-dihydrofuran-5-acetate (R06990, EC 5.3.3.4). Catalysed by muconolactone D-isomerase: Dtpsy_0159.
4. 2-Oxo-2,3-dihydrofuran-5-acetate <=> 3-Oxoadipate. 2-Oxo-2,3-dihydrofuran-5-acetate + H2O <=> 3-Oxoadipate (R02991, EC 3.1.1.24). Catalysed by 3-oxoadipate enol-lactonase: Dtpsy_2870.

[Leucine biosynthesis, 2-oxoisovalerate => 2-oxoisocaproate (module M00432, complete in this genome)]
1. 3-Methyl-2-oxobutanoic acid + Acetyl-CoA <=> alpha-Isopropylmalate. alpha-Isopropylmalate + CoA <=> Acetyl-CoA + 3-Methyl-2-oxobutanoic acid + H2O (R01213, EC 2.3.3.13). Catalysed by 2-isopropylmalate synthase: Dtpsy_1948, Dtpsy_1949.
2. alpha-Isopropylmalate => (2R,3S)-3-Isopropylmalate. alpha-Isopropylmalate <=> 2-Isopropylmaleate + H2O (R03968, EC 4.2.1.33). Catalysed by 3-isopropylmalate/(R)-2-methylmalate dehydratase large subunit: Dtpsy_2582; 3-isopropylmalate/(R)-2-methylmalate dehydratase small subunit: Dtpsy_2585. Then: (2R,3S)-3-Isopropylmalate <=> 2-Isopropylmaleate + H2O (R04001, EC 4.2.1.33). Catalysed by 3-isopropylmalate/(R)-2-methylmalate dehydratase large subunit: Dtpsy_2582; 3-isopropylmalate/(R)-2-methylmalate dehydratase small subunit: Dtpsy_2585.
3. (2R,3S)-3-Isopropylmalate <=> 4-Methyl-2-oxopentanoate. (2R,3S)-3-Isopropylmalate + NAD+ <=> (2S)-2-Isopropyl-3-oxosuccinate + NADH + H+ (R04426, EC 1.1.1.85). Catalysed by 3-isopropylmalate dehydrogenase: Dtpsy_2586. Then: 4-Methyl-2-oxopentanoate + CO2 <=> (2S)-2-Isopropyl-3-oxosuccinate (R01652). Non-enzymatic.

[Fatty acid biosynthesis, initiation (module M00082, complete in this genome)]
1. Acetyl-CoA <=> Malonyl-CoA. ATP + Acetyl-CoA + HCO3- <=> ADP + Orthophosphate + Malonyl-CoA (R00742, EC 6.4.1.2). Catalysed by acetyl-CoA carboxylase, biotin carboxylase subunit: Dtpsy_2948, Dtpsy_3422; acetyl-CoA carboxylase carboxyl transferase subunit alpha: Dtpsy_2089; acetyl-CoA carboxylase carboxyl transferase subunit beta: Dtpsy_2594; acetyl-CoA carboxylase biotin carboxyl carrier protein: Dtpsy_2949.
2. Malonyl-CoA <=> Malonyl-[acyl-carrier protein]. Malonyl-CoA + Acyl-carrier protein <=> CoA + Malonyl-[acyl-carrier protein] (R01626, EC 2.3.1.39). Catalysed by [acyl-carrier-protein] S-malonyltransferase: Dtpsy_2632.
3. From the substrate of step 1: Acetyl-CoA <=> Acetyl-[acyl-carrier protein]. Reaction R01624. No gene is listed for this step.
4. Acetyl-[acyl-carrier protein] + Malonyl-[acyl-carrier protein] <=> Acetoacetyl-[acp]. Reaction R04355 (Dtpsy_0542, Dtpsy_2629), as in step 1 of module M00083.
* Alternative to steps 3-4: Acetyl-CoA + Malonyl-[acyl-carrier protein] <=> Acetoacetyl-[acp]. Acetyl-CoA + Malonyl-[acyl-carrier protein] <=> Acetoacetyl-[acp] + CoA + CO2 (R10707, EC 2.3.1.180). Catalysed by 3-oxoacyl-[acyl-carrier-protein] synthase III: Dtpsy_2633.

[dTDP-L-Rha biosynthesis, Glc-1P => dTDP-L-Rha (module M00793, complete in this genome)]
1. D-Glucose 1-phosphate <=> dTDP-glucose. dTTP + D-Glucose 1-phosphate <=> Diphosphate + dTDP-glucose (R02328, EC 2.7.7.24). Catalysed by glucose-1-phosphate thymidylyltransferase: Dtpsy_0555.
2. dTDP-glucose <=> dTDP-4-oxo-6-deoxy-D-glucose. dTDP-glucose <=> dTDP-4-oxo-6-deoxy-D-glucose + H2O (R06513, EC 4.2.1.46). Catalysed by dTDP-glucose 4,6-dehydratase: Dtpsy_0553.
3. dTDP-4-oxo-6-deoxy-D-glucose <=> dTDP-4-dehydro-beta-L-rhamnose (R06514, EC 5.1.3.13). Catalysed by dTDP-4-dehydrorhamnose 3,5-epimerase: Dtpsy_0556.
4. dTDP-4-dehydro-beta-L-rhamnose <=> dTDP-L-rhamnose. dTDP-L-rhamnose + NADP+ <=> dTDP-4-dehydro-beta-L-rhamnose + NADPH + H+ (R02777, EC 1.1.1.133). Catalysed by dTDP-4-dehydrorhamnose reductase: Dtpsy_0554.

[Lipoic acid biosynthesis, plants and bacteria, octanoyl-ACP => dihydrolipoyl-E2/H (module M00881, complete in this genome)]
1. Octanoyl-[acp] <=> [Lipoyl-carrier protein E2]-N6-octanoyl-L-lysine. Octanoyl-[acp] + Lipoyl-carrier protein E2 <=> [Lipoyl-carrier protein E2]-N6-octanoyl-L-lysine + Acyl-carrier protein (R12427, EC 2.3.1.181). Catalysed by lipoyl(octanoyl) transferase: Dtpsy_0294.
2. [Lipoyl-carrier protein E2]-N6-octanoyl-L-lysine <=> Enzyme N6-(dihydrolipoyl)lysine. [Lipoyl-carrier protein E2]-N6-octanoyl-L-lysine + [Fe-S] cluster scaffold protein carrying a [4Fe-4S]2+ cluster + 2 S-Adenosyl-L-methionine + 2 Reduced [2Fe-2S] ferredoxin + 8 H+ <=> Enzyme N6-(dihydrolipoyl)lysine + [Fe-S] cluster scaffold protein + 2 Hydrogen sulfide + 4 Fe2+ + 2 L-Methionine + 2 5'-Deoxyadenosine + 2 Oxidized [2Fe-2S] ferredoxin (R12423, EC 2.8.1.8). Catalysed by lipoyl synthase: Dtpsy_0293.
3. From the substrate of step 1: Octanoyl-[acp] <=> [Glycine cleavage system H]-N6-octanoyl-L-lysine. Octanoyl-[acp] + Glycine cleavage system H <=> [Glycine cleavage system H]-N6-octanoyl-L-lysine + Acyl-carrier protein (R12428, EC 2.3.1.181). Catalysed by lipoyl(octanoyl) transferase: Dtpsy_0294.
4. [Glycine cleavage system H]-N6-octanoyl-L-lysine <=> Dihydrolipoylprotein. [Glycine cleavage system H]-N6-octanoyl-L-lysine + [Fe-S] cluster scaffold protein carrying a [4Fe-4S]2+ cluster + 2 S-Adenosyl-L-methionine + 2 Reduced [2Fe-2S] ferredoxin + 8 H+ <=> Dihydrolipoylprotein + [Fe-S] cluster scaffold protein + 2 Hydrogen sulfide + 4 Fe2+ + 2 L-Methionine + 2 5'-Deoxyadenosine + 2 Oxidized [2Fe-2S] ferredoxin (R12424, EC 2.8.1.8). Catalysed by lipoyl synthase: Dtpsy_0293.

[Guanine ribonucleotide degradation, GMP => Urate (module M00959, complete in this genome)]
1. GMP <=> Guanosine. GMP + H2O <=> Guanosine + Orthophosphate (R01227, EC 3.1.3.5). Catalysed by 5'-nucleotidase: Dtpsy_0641; 5'/3'-nucleotidase: Dtpsy_1080; 5'-nucleotidase / UDP-sugar diphosphatase: Dtpsy_0670.
2. Guanosine <=> Guanine. Guanosine + Orthophosphate <=> Guanine + alpha-D-Ribose 1-phosphate (R02147, EC 2.4.2.1). Catalysed by purine-nucleoside/S-methyl-5'-thioadenosine phosphorylase / adenosine deaminase: Dtpsy_1679; purine/pyrimidine-nucleoside phosphorylase: Dtpsy_2232.
3. Guanine <=> Xanthine. Guanine + H2O <=> Xanthine + Ammonia (R01676, EC 3.5.4.3). Catalysed by guanine deaminase: Dtpsy_1049.
4. Xanthine <=> Urate. Reaction R02103 (Dtpsy_2448, Dtpsy_2449), as in step 7 of module M00958.

[UDP-MurNAc biosynthesis, anhMurNAc => UDP-MurNAc (module M00996, complete in this genome)]
1. 1,6-Anhydro-N-acetyl-beta-muramate <=> N-Acetylmuramic acid 6-phosphate. ATP + 1,6-Anhydro-N-acetyl-beta-muramate + H2O <=> ADP + N-Acetylmuramic acid 6-phosphate (R12755, EC 2.7.1.170). Catalysed by anhydro-N-acetylmuramic acid kinase: Dtpsy_0609.
2. N-Acetylmuramic acid 6-phosphate <=> N-Acetylmuramate. N-Acetylmuramic acid 6-phosphate + H2O <=> N-Acetylmuramate + Orthophosphate (R11785, EC 3.1.3.105). Catalysed by N-acetyl-D-muramate 6-phosphate phosphatase: Dtpsy_1399.
3. N-Acetylmuramate <=> N-Acetylmuramic acid alpha-1-phosphate. N-Acetylmuramate + ATP <=> N-Acetylmuramic acid alpha-1-phosphate + ADP (R11024, EC 2.7.1.221). Catalysed by N-acetylmuramate 1-kinase: Dtpsy_3471.
4. N-Acetylmuramic acid alpha-1-phosphate <=> UDP-N-acetylmuramate. N-Acetylmuramic acid alpha-1-phosphate + UTP <=> UDP-N-acetylmuramate + Diphosphate (R11025, EC 2.7.7.99). Catalysed by N-acetyl-alpha-D-muramate 1-phosphate uridylyltransferase: Dtpsy_3308.

[Serine biosynthesis, glycerate-3P => serine (module M00020, complete in this genome)]
1. 3-Phospho-D-glycerate <=> 3-Phosphonooxypyruvate. 3-Phospho-D-glycerate + NAD+ <=> 3-Phosphonooxypyruvate + NADH + H+ (R01513, EC 1.1.1.95). Catalysed by D-3-phosphoglycerate dehydrogenase / 2-oxoglutarate reductase: Dtpsy_0792, Dtpsy_1729.
2. 3-Phosphonooxypyruvate <=> O-Phospho-L-serine. O-Phospho-L-serine + 2-Oxoglutarate <=> 3-Phosphonooxypyruvate + L-Glutamate (R04173, EC 2.6.1.52). Catalysed by phosphoserine aminotransferase: Dtpsy_1395.
3. O-Phospho-L-serine <=> L-Serine. O-Phospho-L-serine + H2O <=> L-Serine + Orthophosphate (R00582, EC 3.1.3.3). Catalysed by phosphoserine phosphatase: Dtpsy_2506.

[Phenylalanine biosynthesis, chorismate => phenylpyruvate => phenylalanine (module M00024, complete in this genome)]
1. Chorismate <=> Prephenate (R01715, EC 5.4.99.5). Catalysed by chorismate mutase / prephenate dehydratase: Dtpsy_1394.
2. Prephenate <=> Phenylpyruvate. Prephenate <=> Phenylpyruvate + H2O + CO2 (R01373, EC 4.2.1.51). Catalysed by chorismate mutase / prephenate dehydratase: Dtpsy_1394.
3. Phenylpyruvate <=> L-Phenylalanine. L-Phenylalanine + 2-Oxoglutarate <=> Phenylpyruvate + L-Glutamate (R00694, EC 2.6.1.57, 2.6.1.9). Catalysed by histidinol-phosphate aminotransferase: Dtpsy_0729, Dtpsy_2532; aromatic-amino-acid transaminase: Dtpsy_1635.

[Tyrosine biosynthesis, chorismate => HPP => tyrosine (module M00025, complete in this genome)]
1. Chorismate <=> Prephenate. Reaction R01715 (Dtpsy_1394), as in step 1 of module M00024.
2. Prephenate <=> 3-(4-Hydroxyphenyl)pyruvate. Prephenate + NAD+ <=> 3-(4-Hydroxyphenyl)pyruvate + CO2 + NADH + H+ (R01728, EC 1.3.1.12). Catalysed by prephenate dehydrogenase: Dtpsy_1393.
3. 3-(4-Hydroxyphenyl)pyruvate <=> L-Tyrosine. L-Tyrosine + 2-Oxoglutarate <=> 3-(4-Hydroxyphenyl)pyruvate + L-Glutamate (R00734, EC 2.6.1.57, 2.6.1.9). Catalysed by histidinol-phosphate aminotransferase: Dtpsy_0729, Dtpsy_2532; aromatic-amino-acid transaminase: Dtpsy_1635.

[Proline biosynthesis, glutamate => proline (module M00015, complete in this genome)]
1. L-Glutamate <=> L-Glutamyl 5-phosphate. ATP + L-Glutamate <=> ADP + L-Glutamyl 5-phosphate (R00239, EC 2.7.2.11). Catalysed by glutamate 5-kinase: Dtpsy_0773.
2. L-Glutamyl 5-phosphate <=> L-Glutamate 5-semialdehyde. L-Glutamate 5-semialdehyde + Orthophosphate + NADP+ <=> L-Glutamyl 5-phosphate + NADPH + H+ (R03313, EC 1.2.1.41). Catalysed by glutamate-5-semialdehyde dehydrogenase: Dtpsy_3262.
3. L-Glutamate 5-semialdehyde <=> (S)-1-Pyrroline-5-carboxylate. L-Glutamate 5-semialdehyde <=> (S)-1-Pyrroline-5-carboxylate + H2O (R03314). Non-enzymatic.
4. (S)-1-Pyrroline-5-carboxylate <=> L-Proline. L-Proline + NADP+ <=> (S)-1-Pyrroline-5-carboxylate + NADPH + H+ (R01251, EC 1.5.1.2). Catalysed by pyrroline-5-carboxylate reductase: Dtpsy_0372.

[Assimilatory nitrate reduction, nitrate => ammonia (module M00531, complete in this genome)]
1. Nitrate <=> Nitrite. Reaction R00798 (Dtpsy_0427, Dtpsy_0428, Dtpsy_2330, Dtpsy_0430), as in step 1 of module M00529.
2. Nitrite <=> Ammonia. Ammonia + 3 NAD+ + 2 H2O <=> Nitrite + 3 NADH + 3 H+ (R00787, EC 1.7.1.4). Catalysed by nitrite reductase [NAD(P)H] small subunit: Dtpsy_2329; nitrite reductase [NAD(P)H] large subunit: Dtpsy_2328. Alternatively: Ammonia + 3 NADP+ + 2 H2O <=> Nitrite + 3 NADPH + 3 H+ (R00789, EC 1.7.1.4). Catalysed by nitrite reductase [NAD(P)H] small subunit: Dtpsy_2329; nitrite reductase [NAD(P)H] large subunit: Dtpsy_2328.

[Phosphatidylethanolamine (PE) biosynthesis, PA => PS => PE (module M00093, complete in this genome)]
1. Phosphatidate <=> CDP-diacylglycerol. CTP + Phosphatidate <=> Diphosphate + CDP-diacylglycerol (R01799, EC 2.7.7.41). Catalysed by phosphatidate cytidylyltransferase: Dtpsy_1228.
2. CDP-diacylglycerol <=> Phosphatidylserine. CDP-diacylglycerol + L-Serine <=> CMP + Phosphatidylserine (R01800, EC 2.7.8.8). Catalysed by CDP-diacylglycerol---serine O-phosphatidyltransferase: Dtpsy_0083, Dtpsy_1950.
3. Phosphatidylserine <=> Phosphatidylethanolamine. Phosphatidylserine <=> Phosphatidylethanolamine + CO2 (R02055, EC 4.1.1.65). Catalysed by phosphatidylserine decarboxylase: Dtpsy_2036.

[Arginine biosynthesis, ornithine => arginine (module M00844, complete in this genome)]
1. Carbamoyl phosphate + L-Ornithine <=> L-Citrulline. Carbamoyl phosphate + L-Ornithine <=> Orthophosphate + L-Citrulline (R01398, EC 2.1.3.3). Catalysed by ornithine carbamoyltransferase: Dtpsy_2430.
2. L-Citrulline + L-Aspartate <=> N-(L-Arginino)succinate. ATP + L-Citrulline + L-Aspartate <=> AMP + Diphosphate + N-(L-Arginino)succinate (R01954, EC 6.3.4.5). Catalysed by argininosuccinate synthase: Dtpsy_2233.
3. N-(L-Arginino)succinate <=> L-Arginine + Fumarate. N-(L-Arginino)succinate <=> Fumarate + L-Arginine (R01086, EC 4.3.2.1). Catalysed by argininosuccinate lyase: Dtpsy_2664.

[GDP-Man biosynthesis, Fru-6P => GDP-Man (module M01000, complete in this genome)]
1. D-Fructose 6-phosphate <=> D-Mannose 6-phosphate. D-Mannose 6-phosphate <=> D-Fructose 6-phosphate (R00772, EC 5.3.1.8). Catalysed by mannose-1-phosphate guanylyltransferase / mannose-6-phosphate isomerase: Dtpsy_0566.
2. D-Mannose 6-phosphate <=> D-Mannose 1-phosphate (R01818, EC 5.4.2.8). Catalysed by phosphomannomutase: Dtpsy_1830.
3. D-Mannose 1-phosphate <=> GDP-mannose. GTP + D-Mannose 1-phosphate <=> Diphosphate + GDP-mannose (R00885, EC 2.7.7.13). Catalysed by mannose-1-phosphate guanylyltransferase / mannose-6-phosphate isomerase: Dtpsy_0566.

[GDP-6-deoxy-Tal biosynthesis, GDP-Man => GDP-6-deoxy-Tal (module M01019, complete in this genome)]
1. GDP-mannose <=> GDP-4-dehydro-6-deoxy-D-mannose. GDP-mannose <=> GDP-4-dehydro-6-deoxy-D-mannose + H2O (R00888, EC 4.2.1.47). Catalysed by GDPmannose 4,6-dehydratase: Dtpsy_0561.
2. GDP-4-dehydro-6-deoxy-D-mannose <=> GDP-6-deoxy-D-talose. GDP-6-deoxy-D-talose + NAD+ <=> GDP-4-dehydro-6-deoxy-D-mannose + NADH + H+ (R03396, EC 1.1.1.135). Catalysed by GDP-6-deoxy-D-talose 4-dehydrogenase: Dtpsy_0560. Alternatively: GDP-6-deoxy-D-talose + NADP+ <=> GDP-4-dehydro-6-deoxy-D-mannose + NADPH + H+ (R03398, EC 1.1.1.135). Catalysed by GDP-6-deoxy-D-talose 4-dehydrogenase: Dtpsy_0560.

[Cysteine biosynthesis, serine => cysteine (module M00021, complete in this genome)]
1. L-Serine <=> O-Acetyl-L-serine. L-Serine + Acetyl-CoA <=> O-Acetyl-L-serine + CoA (R00586, EC 2.3.1.30). Catalysed by serine O-acetyltransferase: Dtpsy_0965.
2. O-Acetyl-L-serine + Hydrogen sulfide <=> L-Cysteine. O-Acetyl-L-serine + Hydrogen sulfide <=> L-Cysteine + Acetate (R00897, EC 2.5.1.47). Catalysed by cysteine synthase: Dtpsy_2461, Dtpsy_3006.

[Glutathione biosynthesis, glutamate => glutathione (module M00118, complete in this genome)]
1. L-Glutamate <=> gamma-L-Glutamyl-L-cysteine. ATP + L-Glutamate + L-Cysteine <=> ADP + Orthophosphate + gamma-L-Glutamyl-L-cysteine (R00894, EC 6.3.2.2). Catalysed by glutamate---cysteine ligase: Dtpsy_1339, Dtpsy_3259; glutamate---cysteine ligase / carboxylate-amine ligase: Dtpsy_0346.
2. gamma-L-Glutamyl-L-cysteine <=> Glutathione. ATP + gamma-L-Glutamyl-L-cysteine + Glycine <=> ADP + Orthophosphate + Glutathione (R00497, EC 6.3.2.3). Catalysed by glutathione synthase: Dtpsy_3256.

[Phosphate acetyltransferase-acetate kinase pathway, acetyl-CoA => acetate (module M00579, complete in this genome)]
1. Acetyl-CoA <=> Acetyl phosphate. Acetyl-CoA + Orthophosphate <=> CoA + Acetyl phosphate (R00230, EC 2.3.1.8). Catalysed by phosphate acetyltransferase: Dtpsy_1312.
2. Acetyl phosphate <=> Acetate. ATP + Acetate <=> ADP + Acetyl phosphate (R00315, EC 2.7.2.1). Catalysed by acetate kinase: Dtpsy_1295.

[Proline degradation, proline => glutamate (module M00970, complete in this genome)]
1. L-Proline <=> (S)-1-Pyrroline-5-carboxylate. L-Proline + Quinone <=> (S)-1-Pyrroline-5-carboxylate + Hydroquinone (R01253, EC 1.5.5.2). Catalysed by RHH-type transcriptional regulator, proline utilization regulon repressor / proline dehydrogenase / delta 1-pyrroline-5-carboxylate dehydrogenase: Dtpsy_1427.
2. (S)-1-Pyrroline-5-carboxylate <=> L-Glutamate 5-semialdehyde. L-Glutamate 5-semialdehyde <=> (S)-1-Pyrroline-5-carboxylate + H2O (R03314). Non-enzymatic.
3. L-Glutamate 5-semialdehyde <=> L-Glutamate. L-Glutamate 5-semialdehyde + NADP+ + H2O <=> L-Glutamate + NADPH + H+ (R13148, EC 1.2.1.88). Catalysed by RHH-type transcriptional regulator, proline utilization regulon repressor / proline dehydrogenase / delta 1-pyrroline-5-carboxylate dehydrogenase: Dtpsy_1427.

[UDP-GlcA/GalA biosynthesis, UDP-Glc => UDP-GlcA => UDP-GalA (module M00999, complete in this genome)]
1. UDP-glucose <=> UDP-glucuronate. UDP-glucose + H2O + 2 NAD+ <=> UDP-glucuronate + 2 NADH + 2 H+ (R00286, EC 1.1.1.22). Catalysed by UDPglucose 6-dehydrogenase: Dtpsy_0400.
2. UDP-glucuronate <=> UDP-D-galacturonate (R01385, EC 5.1.3.6). Catalysed by UDP-glucuronate 4-epimerase: Dtpsy_0401.

[KDO2-lipid A biosynthesis, Raetz pathway, LpxL-LpxM type (module M00060, partly present)]
1. UDP-N-acetyl-alpha-D-glucosamine <=> UDP-3-O-(3-hydroxytetradecanoyl)-N-acetylglucosamine. (3R)-3-Hydroxytetradecanoyl-[acyl-carrier protein] + UDP-N-acetyl-alpha-D-glucosamine <=> Acyl-carrier protein + UDP-3-O-(3-hydroxytetradecanoyl)-N-acetylglucosamine (R04567, EC 2.3.1.129). Catalysed by UDP-N-acetylglucosamine acyltransferase: Dtpsy_1235.
2. UDP-3-O-(3-hydroxytetradecanoyl)-N-acetylglucosamine <=> UDP-3-O-(3-hydroxytetradecanoyl)-D-glucosamine. UDP-3-O-(3-hydroxytetradecanoyl)-N-acetylglucosamine + H2O <=> UDP-3-O-(3-hydroxytetradecanoyl)-D-glucosamine + Acetate (R04587, EC 3.5.1.108). Catalysed by UDP-3-O-[3-hydroxymyristoyl] N-acetylglucosamine deacetylase: Dtpsy_2973.
3. UDP-3-O-(3-hydroxytetradecanoyl)-D-glucosamine <=> UDP-2,3-bis(3-hydroxytetradecanoyl)glucosamine. UDP-3-O-(3-hydroxytetradecanoyl)-D-glucosamine + (3R)-3-Hydroxytetradecanoyl-[acyl-carrier protein] <=> UDP-2,3-bis(3-hydroxytetradecanoyl)glucosamine + Acyl-carrier protein (R04550, EC 2.3.1.191). Catalysed by UDP-3-O-[3-hydroxymyristoyl] glucosamine N-acyltransferase: Dtpsy_1233.
4. UDP-2,3-bis(3-hydroxytetradecanoyl)glucosamine <=> Lipid X. UDP-2,3-bis(3-hydroxytetradecanoyl)glucosamine + H2O <=> UMP + Lipid X (R04549, EC 3.6.1.54). Catalysed by UDP-2,3-diacylglucosamine hydrolase: Dtpsy_2095.
5. UDP-2,3-bis(3-hydroxytetradecanoyl)glucosamine + Lipid X <=> Lipid A disaccharide. UDP-2,3-bis(3-hydroxytetradecanoyl)glucosamine + Lipid X <=> UDP + Lipid A disaccharide (R04606, EC 2.4.1.182). Catalysed by lipid-A-disaccharide synthase: Dtpsy_1236.
6. Lipid A disaccharide <=> 2,3,2'3'-Tetrakis(3-hydroxytetradecanoyl)-D-glucosaminyl-1,6-beta-D-glucosamine 1,4'-bisphosphate. ATP + Lipid A disaccharide <=> ADP + 2,3,2'3'-Tetrakis(3-hydroxytetradecanoyl)-D-glucosaminyl-1,6-beta-D-glucosamine 1,4'-bisphosphate (R04657, EC 2.7.1.130). Catalysed by tetraacyldisaccharide 4'-kinase: Dtpsy_1554.
7. 2,3,2'3'-Tetrakis(3-hydroxytetradecanoyl)-D-glucosaminyl-1,6-beta-D-glucosamine 1,4'-bisphosphate <=> 3-Deoxy-D-manno-octulosonyl-lipid IV(A). 2,3,2'3'-Tetrakis(3-hydroxytetradecanoyl)-D-glucosaminyl-1,6-beta-D-glucosamine 1,4'-bisphosphate + CMP-3-deoxy-D-manno-octulosonate <=> 3-Deoxy-D-manno-octulosonyl-lipid IV(A) + CMP (R04658, EC 2.4.99.12). Catalysed by 3-deoxy-D-manno-octulosonic-acid transferase: Dtpsy_1831.
8. 3-Deoxy-D-manno-octulosonyl-lipid IV(A) <=> KDO2-lipid IVA. 3-Deoxy-D-manno-octulosonyl-lipid IV(A) + CMP-3-deoxy-D-manno-octulosonate <=> KDO2-lipid IVA + CMP (R05074, EC 2.4.99.13). Catalysed by 3-deoxy-D-manno-octulosonic-acid transferase: Dtpsy_1831.
9. KDO2-lipid IVA <=> Lauroyl-KDO2-lipid IV(A). Dodecanoyl-[acyl-carrier protein] + KDO2-lipid IVA <=> Lauroyl-KDO2-lipid IV(A) + Acyl-carrier protein (R05146, EC 2.3.1.241). Catalysed by Kdo2-lipid IVA lauroyltransferase/acyltransferase: Dtpsy_0684, Dtpsy_0685.
10. Lauroyl-KDO2-lipid IV(A) <=> KDO2-lipid A. Reaction R05075. No gene is listed for this step.

[Pentose phosphate pathway (Pentose phosphate cycle) (module M00004, partly present)]
1. beta-D-Glucose 6-phosphate <=> D-Glucono-1,5-lactone 6-phosphate. beta-D-Glucose 6-phosphate + NADP+ <=> D-Glucono-1,5-lactone 6-phosphate + NADPH + H+ (R02736, EC 1.1.1.363, 1.1.1.49). Catalysed by glucose-6-phosphate 1-dehydrogenase: Dtpsy_0673. Alternatively: beta-D-Glucose 6-phosphate + NAD+ <=> D-Glucono-1,5-lactone 6-phosphate + NADH + H+ (R10907, EC 1.1.1.363). Catalysed by glucose-6-phosphate 1-dehydrogenase: Dtpsy_0673.
2. D-Glucono-1,5-lactone 6-phosphate <=> 6-Phospho-D-gluconate. Reaction R02035. No gene is listed for this step.
3. 6-Phospho-D-gluconate <=> D-Ribulose 5-phosphate. Reaction R01528 or R10221. No gene is listed for this step.
4. D-Ribulose 5-phosphate <=> D-Xylulose 5-phosphate. Reaction R01529 (Dtpsy_0350), as in step 4 of module M00007.
5. From the product of step 3: D-Ribulose 5-phosphate <=> D-Ribose 5-phosphate. Reaction R01056 (Dtpsy_1651), as in step 5 of module M00007.
6. D-Ribose 5-phosphate + D-Xylulose 5-phosphate <=> Sedoheptulose 7-phosphate + D-Glyceraldehyde 3-phosphate. Reaction R01641 (Dtpsy_3309), as in step 3 of module M00007.
7. Sedoheptulose 7-phosphate + D-Glyceraldehyde 3-phosphate <=> D-Erythrose 4-phosphate + D-Fructose 6-phosphate. Reaction R08575 (Dtpsy_0674), as in step 2 of module M00007.
8. D-Erythrose 4-phosphate + D-Xylulose 5-phosphate <=> D-Fructose 6-phosphate + D-Glyceraldehyde 3-phosphate. Reaction R01067 (Dtpsy_3309), as in step 1 of module M00007.
9. D-Fructose 6-phosphate <=> alpha-D-Glucose 6-phosphate. Reaction R13199 (Dtpsy_0675), as in step 2 of module M00001.
10. alpha-D-Glucose 6-phosphate <=> beta-D-Glucose 6-phosphate (R02739, EC 5.1.3.15, 5.3.1.9). Catalysed by glucose-6-phosphate 1-epimerase: Dtpsy_0559; glucose-6-phosphate isomerase: Dtpsy_0675.

[Methionine biosynthesis, aspartate => homoserine => methionine (module M00017, partly present)]
1. L-Aspartate <=> 4-Phospho-L-aspartate. Reaction R00480 (Dtpsy_2086), as in step 1 of module M00016.
2. 4-Phospho-L-aspartate <=> L-Aspartate 4-semialdehyde. Reaction R02291 (Dtpsy_2588), as in step 2 of module M00016.
3. L-Aspartate 4-semialdehyde <=> L-Homoserine. Reaction R01773 (Dtpsy_0012, Dtpsy_2559), as in step 3 of module M00018. Alternatively: Reaction R01775 (Dtpsy_0012, Dtpsy_2559), as in step 3 of module M00018.
4. L-Homoserine <=> O-Succinyl-L-homoserine. Succinyl-CoA + L-Homoserine <=> CoA + O-Succinyl-L-homoserine (R01777, EC 2.3.1.46). Catalysed by homoserine O-acetyltransferase/O-succinyltransferase: Dtpsy_3483.
5. O-Succinyl-L-homoserine <=> L-Cystathionine. Reaction R03260. No gene is listed for this step.
6. From the product of step 3: L-Homoserine <=> O-Phospho-L-homoserine. Reaction R01771 (Dtpsy_2672), as in step 4 of module M00018.
7. O-Phospho-L-homoserine <=> L-Cystathionine. Reaction R13363. No gene is listed for this step.
8. L-Cystathionine <=> L-Homocysteine. L-Cystathionine + H2O <=> L-Homocysteine + Ammonia + Pyruvate (R01286, EC 4.4.1.13). Catalysed by cysteine-S-conjugate beta-lyase: Dtpsy_1601.
9. L-Homocysteine <=> L-Methionine. 5-Methyltetrahydrofolate + L-Homocysteine <=> Tetrahydrofolate + L-Methionine (R00946, EC 2.1.1.13). Catalysed by 5-methyltetrahydrofolate--homocysteine methyltransferase: Dtpsy_0102, Dtpsy_0165. Alternatively: 5-Methyltetrahydropteroyltri-L-glutamate + L-Homocysteine <=> Tetrahydropteroyltri-L-glutamate + L-Methionine (R04405, EC 2.1.1.14). Catalysed by 5-methyltetrahydropteroyltriglutamate--homocysteine methyltransferase: Dtpsy_2084.

[Reductive citrate cycle (Arnon-Buchanan cycle) (module M00173, partly present)]
1. Acetyl-CoA <=> Pyruvate. Reaction R01196 or R10866. No gene is listed for this step.
2. Pyruvate <=> Phosphoenolpyruvate. ATP + Pyruvate + H2O <=> AMP + Phosphoenolpyruvate + Orthophosphate (R00199, EC 2.7.9.2). Catalysed by pyruvate, water dikinase: Dtpsy_2366.
3. Phosphoenolpyruvate <=> Oxaloacetate. Orthophosphate + Oxaloacetate <=> H2O + Phosphoenolpyruvate + CO2 (R00345, EC 4.1.1.31). Catalysed by phosphoenolpyruvate carboxylase: Dtpsy_2376.
4. Oxaloacetate <=> (S)-Malate. Reaction R00342 (Dtpsy_2281), as in step 10 of module M00009.
5. (S)-Malate <=> Fumarate. Reaction R01082 (Dtpsy_0974, Dtpsy_0975), as in step 9 of module M00009.
6. Fumarate <=> Succinate. Reaction R02164 (Dtpsy_2285, Dtpsy_2286, Dtpsy_2283, Dtpsy_2284), as in step 8 of module M00009.
7. Succinate <=> Succinyl-CoA. Reaction R00405 (Dtpsy_3391, Dtpsy_3392), as in step 7 of module M00009.
8. Succinyl-CoA <=> 2-Oxoglutarate. Reaction R01197. No gene is listed for this step.
9. 2-Oxoglutarate <=> Isocitrate. Reaction R00267 (Dtpsy_1559, Dtpsy_1562), as in step 3 of module M00009.
10. Isocitrate <=> cis-Aconitate. Reaction R01900 (Dtpsy_1066, Dtpsy_2277), as in step 2 of module M00009.
11. cis-Aconitate <=> Citrate. Reaction R01325 (Dtpsy_1066, Dtpsy_2277), as in step 2 of module M00009.
12. Citrate <=> (3S)-Citryl-CoA. Reaction R01322. No gene is listed for this step.
13. (3S)-Citryl-CoA <=> Oxaloacetate + Acetyl-CoA. Reaction R00354. No gene is listed for this step.

[Photorespiration (module M00532, partly present)]
1. D-Ribulose 1,5-bisphosphate <=> 2-Phosphoglycolate + 3-Phospho-D-glycerate. Reaction R03140. No gene is listed for this step.
2. 2-Phosphoglycolate <=> Glycolate. 2-Phosphoglycolate + H2O <=> Glycolate + Orthophosphate (R01334, EC 3.1.3.18). Catalysed by phosphoglycolate phosphatase: Dtpsy_0352, Dtpsy_2641.
3. Glycolate + Oxygen <=> Glyoxylate + Hydrogen peroxide (R00475, EC 1.1.3.15). Catalysed by glycolate dehydrogenase FAD-linked subunit: Dtpsy_0417; glycolate dehydrogenase FAD-binding subunit: Dtpsy_0184; glycolate dehydrogenase iron-sulfur subunit: Dtpsy_0186.
4. Hydrogen peroxide => Oxygen. 2 Hydrogen peroxide <=> Oxygen + 2 H2O (R00009, EC 1.11.1.6). Catalysed by catalase: Dtpsy_1759, Dtpsy_2662.
5. From the product of step 3: Glyoxylate + L-Glutamate <=> 2-Oxoglutarate + Glycine. Glycine + 2-Oxoglutarate <=> Glyoxylate + L-Glutamate (R00372, EC 2.6.1.44, 2.6.1.-). Catalysed by alanine-glyoxylate transaminase / serine-glyoxylate transaminase / serine-pyruvate transaminase: Dtpsy_0414; 2-aminoadipate transaminase: Dtpsy_2516, Dtpsy_3118.
* Alternative to step 5: Glyoxylate <=> Glycine. L-Alanine + Glyoxylate <=> Pyruvate + Glycine (R00369, EC 2.6.1.44, 2.6.1.-). Catalysed by alanine-glyoxylate transaminase / serine-glyoxylate transaminase / serine-pyruvate transaminase: Dtpsy_0414; 2-aminoadipate transaminase: Dtpsy_2516, Dtpsy_3118.
6. Glycine <=> L-Serine. 5,10-Methylenetetrahydrofolate + Glycine + H2O <=> Tetrahydrofolate + L-Serine (R00945, EC 2.1.2.1). Catalysed by glycine hydroxymethyltransferase: Dtpsy_2044.
7. L-Serine + Glyoxylate <=> Hydroxypyruvate + Glycine (R00588, EC 2.6.1.45). Catalysed by alanine-glyoxylate transaminase / serine-glyoxylate transaminase / serine-pyruvate transaminase: Dtpsy_0414.
8. Hydroxypyruvate <=> D-Glycerate. D-Glycerate + NAD+ <=> Hydroxypyruvate + NADH + H+ (R01388, EC 1.1.1.81). Catalysed by glyoxylate/hydroxypyruvate/2-ketogluconate reductase: Dtpsy_1370; glyoxylate/hydroxypyruvate reductase: Dtpsy_3039. Alternatively: D-Glycerate + NADP+ <=> Hydroxypyruvate + NADPH + H+ (R01392, EC 1.1.1.79, 1.1.1.81). Catalysed by glyoxylate/hydroxypyruvate/2-ketogluconate reductase: Dtpsy_1370; glyoxylate/hydroxypyruvate reductase: Dtpsy_3039.
9. D-Glycerate <=> 3-Phospho-D-glycerate. Reaction R01514. No gene is listed for this step.
10. From the product of step 7: Glycine <=> Ammonia. Reaction R01221 (Dtpsy_1739, Dtpsy_1140, Dtpsy_1629, Dtpsy_1659, Dtpsy_1904, Dtpsy_1741, Dtpsy_1740), as in step 4 of module M00621.

[Pimeloyl-ACP biosynthesis, BioC-BioH pathway, malonyl-ACP => pimeloyl-ACP (module M00572, partly present)]
1. Malonyl-[acyl-carrier protein] <=> Malonyl-[acp] methyl ester. S-Adenosyl-L-methionine + Malonyl-[acyl-carrier protein] <=> S-Adenosyl-L-homocysteine + Malonyl-[acp] methyl ester (R09543, EC 2.1.1.197). Catalysed by malonyl-CoA O-methyltransferase: Dtpsy_2862.
